One subsystem of Lactobacillus brevis strain G430 (Tjmoutinho/Lactobacillus), a genome-scale metabolic model of Levilactobacillus brevis: 15 reactions and 22 genes.
The model file names no subsystems; reactions are grouped by the subsystem or pathway that their identifiers have in BiGG, VMH, KEGG or MetaCyc, so a group may be only a fragment of its pathway.

reaction | equation | compartment | EC | gene rule | PMID
ATP:D-ribose 5-phosphotransferase | ATP + D-Ribose ⇌ ADP + H+ + ribose-5-phosphate | cytosol | 2.7.1.15 | 1580_._129_._peg_._26 or 1580_._129_._peg_._852 | -
ATP:D-ribose-5-phosphate diphosphotransferase | ATP + ribose-5-phosphate ⇌ AMP + H+ + PRPP | cytosol | 2.7.6.1 | 1580_._129_._peg_._35 or 1580_._129_._peg_._946 | -
Sedoheptulose-7-phosphate:D-glyceraldehyde-3-phosphate glycolaldehyde transferase | Glyceraldehyde3-phosphate + Sedoheptulose7-phosphate ⇌ ribose-5-phosphate + D-Xylulose5-phosphate | cytosol | 2.2.1.1 | 1580_._129_._peg_._131 or 1580_._129_._peg_._25 | -
D-Ribose 1,5-phosphomutase | Ribose 1-phosphate ⇌ ribose-5-phosphate | cytosol | 5.4.2.2, 5.4.2.7 | 1580_._129_._peg_._694 or (1580_._129_._peg_._1086 or 1580_._129_._peg_._2520) | -
D-Ribulose-5-phosphate 3-epimerase | D-Ribulose5-phosphate ⇌ D-Xylulose5-phosphate | cytosol | 5.1.3.1 | 1580_._129_._peg_._2358 | -
D-Xylulose 5-phosphate D-glyceraldehyde-3-phosphate-lyase (adding phosphate; acetyl-phosphate-forming) | Phosphate + D-Xylulose5-phosphate → H2O + Glyceraldehyde3-phosphate + Acetylphosphate | cytosol | 4.1.2.22, 4.1.2.9 | 1580_._129_._peg_._571 | -
2-dehydro-3-deoxy-D-gluconate-6-phosphate D-glyceraldehyde-3-phosphate-lyase | 2-Keto-3-deoxy-6-phosphogluconate ⇌ Pyruvate + Glyceraldehyde3-phosphate | cytosol | 4.1.2.-, 4.1.2.14 | 1580_._129_._peg_._867 and 1580_._129_._peg_._867 | -
sedoheptulose-7-phosphate:D-glyceraldehyde-3-phosphate glyceronetransferase | Glyceraldehyde3-phosphate + Sedoheptulose7-phosphate ⇌ D-fructose-6-phosphate + D-Erythrose4-phosphate | cytosol | 2.2.1.2 | 1580_._129_._peg_._2135 | -
ATP:2-dehydro-3-deoxy-D-gluconate 6-phosphotransferase | ATP + 2-keto-3-deoxygluconate ⇌ ADP + H+ + 2-Keto-3-deoxy-6-phosphogluconate | cytosol | 2.7.1.178, 2.7.1.45 | 1580_._129_._peg_._1884 or 1580_._129_._peg_._777 | -
2-Deoxy-D-ribose 1-phosphate 1,5-phosphomutase | deoxyribose-1-phosphate ⇌ deoxyribose-5-phosphate | cytosol | 5.4.2.7 | 1580_._129_._peg_._694 | -
Deoxyribokinase | ADP + H+ + deoxyribose-5-phosphate ⇌ ATP + Thyminose | cytosol | 2.7.1.15 | 1580_._129_._peg_._26 or 1580_._129_._peg_._852 | -
ATP:D-Gluconate 6-phosphotransferase | ATP + GLCN ⇌ ADP + H+ + 6-Phospho-D-gluconate | cytosol | 2.7.1.12 | (1580_._129_._peg_._1640 or 1580_._129_._peg_._1846 or 1580_._129_._peg_._1847) or (1580_._129_._peg_._1640 or 1580_._129_._peg_._1846 or 1580_._129_._peg_._1847) | -
6-Phospho-D-gluconate:NADP+ 2-oxidoreductase (decarboxylating) | NADP + 6-Phospho-D-gluconate → NADPH + CO2 + D-Ribulose5-phosphate | cytosol | 1.1.1.351, 1.1.1.44 | 1580_._129_._peg_._1848 or 1580_._129_._peg_._664 | -
beta-D-Glucose-6-phosphate:NADP+ 1-oxoreductase | NADP + beta-D-Glucose 6-phosphate ⇌ NADPH + H+ + 6-phospho-D-glucono-1-5-lactone | cytosol | 1.1.1.49 | 1580_._129_._peg_._1332 | -
6-Phospho-D-glucono-1,5-lactone lactonohydrolase | H2O + 6-phospho-D-glucono-1-5-lactone → H+ + 6-Phospho-D-gluconate | cytosol | 3.1.1.31 | 1580_._129_._peg_._1026 | -

Genes: 1580_._129_._peg_._867, 1580_._129_._peg_._26, 1580_._129_._peg_._852, 1580_._129_._peg_._1884, 1580_._129_._peg_._777, 1580_._129_._peg_._2358, 1580_._129_._peg_._1026, 1580_._129_._peg_._2135, 1580_._129_._peg_._694, 1580_._129_._peg_._35, 1580_._129_._peg_._946, 1580_._129_._peg_._1848, 1580_._129_._peg_._664, 1580_._129_._peg_._571, 1580_._129_._peg_._131, 1580_._129_._peg_._25, 1580_._129_._peg_._1640, 1580_._129_._peg_._1846, 1580_._129_._peg_._1847, 1580_._129_._peg_._1332, 1580_._129_._peg_._1086, 1580_._129_._peg_._2520

Subsystem: Pentose phosphate pathway